A KEGG organism pathway
Organism: Flavobacterium psychrophilum JIP02/86 (Prokaryotes > Bacteria > Bacteroidota > Flavobacterium)
Derived from the reference map by orthology, which does not show that the pathway is active here.

## Interactions and regulation (reference wiring, genes placed by orthology)
  FP0583 [MMAB] activates Cob(II)alamin by binding.
  Cobamide coenzyme activates mutB/mutA.
  Cobamide coenzyme binds argK.
  argK binds mutB/mutA.

## Genes
  FP0583: Protein of unknown function [K00798; EC 2.5.1.17]
  argK (FP0572): Transport binding protein kinase ArgK [K07588; EC 3.6.5.-]
  mutB (FP1123): Methylmalonyl-CoA mutase large subunit [K01847; EC 5.4.99.2]
  mutA (FP1121): Methylmalonyl-CoA mutase small subunit [K01847; EC 5.4.99.2]

The pathway described above: Cobalamin transport and metabolism - Flavobacterium psychrophilum JIP02/86
KEGG pathway fps04980
Class: Organismal Systems > Digestive system
